KBase model GCF_000144675.1: Glycerophospholipid metabolism
Organism: Corynebacterium pseudotuberculosis C231
72 reactions and 10 genes.
The model file names no subsystems; reactions are grouped by the subsystem or pathway that their identifiers have in BiGG, VMH, KEGG or MetaCyc, so a group may be only a fragment of its pathway.

- H2O + 1-Acyl-sn-glycero-3-phosphoethanolamine hexadec-9-enoyl <-> H+ + Glycerophosphoethanolamine + hexadecenoate in the cytosol. Lysophospholipase L1 (2-acylglycerophosphoethanolamine, n-C16:1) (periplasm) (EC 3.1.1.5), encoded by CPC231_RS16855 and CPC231_RS19225.
- H2O + 2-Acyl-sn-glycero-3-phosphoethanolamine dodecanoyl <-> H+ + Glycerophosphoethanolamine + ddca in the cytosol. Lysophospholipase L2 (2-acylglycerophosphoethanolamine, n-C12:0) (EC 3.1.1.5), encoded by CPC231_RS16855 and CPC231_RS19225.
- H2O + L-2-Lysophosphatidylethanolamine <-> H+ + Glycerophosphoethanolamine + octadecenoate in the cytosol. Lysophospholipase L1 (2-acylglycerophosphoethanolamine, n-C18:1) (periplasm) (EC 3.1.1.5), encoded by CPC231_RS16855 and CPC231_RS19225.
- H2O + 2-Acyl-sn-glycero-3-phosphoethanolamine (n-C16:0) <-> H+ + Palmitate + Glycerophosphoethanolamine in the cytosol. Lysophospholipase L2 (2-acylglycerophosphoethanolamine, n-C16:0) (EC 3.1.1.5), encoded by CPC231_RS16855 and CPC231_RS19225.
- H2O + 1-hexadecanoyl-sn-glycerol 3-phosphate <-> 2 H+ + Glycerol-3-phosphate + Palmitate in the cytosol. Lysophospholipase L1 (2-acylglycerophosphotidate, n-C16:0) (periplasm) (EC 3.1.1.5), encoded by CPC231_RS16855 and CPC231_RS19225.
- H2O + 2-dodecanoyl-sn-glycerol 3-phosphate <-> 2 H+ + Glycerol-3-phosphate + ddca in the cytosol. Lysophospholipase L2 (2-acylglycerophosphotidate, n-C12:0) (EC 3.1.1.5), encoded by CPC231_RS16855 and CPC231_RS19225.
- H2O + 1-dodecanoyl-sn-glycerol 3-phosphate <-> H+ + Glycerol-3-phosphate + ddca in the cytosol. Lysophospholipase L1 (2-acylglycerophosphotidate, n-C12:0) (periplasm) (EC 3.1.1.5), encoded by CPC231_RS16855 and CPC231_RS19225.
- H2O + 2-octadec-11-enoyl-sn-glycerol 3-phosphate <-> 2 H+ + Glycerol-3-phosphate + octadecenoate in the cytosol. Lysophospholipase L2 (2-acylglycerophosphotidate, n-C18:1) (EC 3.1.1.5), encoded by CPC231_RS16855 and CPC231_RS19225.
- H2O + 1-octadec-11-enoyl-sn-glycerol 3-phosphate <-> 2 H+ + Glycerol-3-phosphate + octadecenoate in the cytosol. Lysophospholipase L1 (2-acylglycerophosphotidate, n-C18:1) (periplasm) (EC 3.1.1.5), encoded by CPC231_RS16855 and CPC231_RS19225.
- NADP + Glycerol-3-phosphate <-> NADPH + H+ + Glycerone-phosphate in the cytosol. sn-Glycerol-3-phosphate:NADP+ 2-oxidoreductase (EC 1.1.1.94), encoded by CPC231_RS14960. KEGG R00844.
- NAD + Glycerol-3-phosphate <-> NADH + H+ + Glycerone-phosphate in the cytosol. sn-Glycerol-3-phosphate:NAD+ 2-oxidoreductase (EC 1.1.1.8, 1.1.1.94), encoded by CPC231_RS14960. KEGG R00842.
- Glycerol-3-phosphate + CDP-1,2-dihexadecanoylglycerol <-> CMP + Phosphatidylglycerophosphate dihexadecanoyl in the cytosol. Phosphatidylglycerol synthase (n-C16:0) (EC 2.7.8.5), encoded by CPC231_RS16305 and CPC231_RS16680.
- Glycerol-3-phosphate + CDP-1,2-dioctadec-11-enoylglycerol <-> CMP + Phosphatidylglycerophosphate dioctadec-11-enoyl in the cytosol. Phosphatidylglycerol synthase (n-C18:1) (EC 2.7.8.5), encoded by CPC231_RS16305 and CPC231_RS16680.
- H2O + 2-octadecanoyl-sn-glycerol 3-phosphate <-> 2 H+ + Glycerol-3-phosphate + ocdca in the cytosol. Lysophospholipase L2 (2-acylglycerophosphotidate, n-C18:0) (EC 3.1.1.5), encoded by CPC231_RS16855 and CPC231_RS19225.
- H2O + 1-octadecanoyl-sn-glycerol 3-phosphate <-> H+ + Glycerol-3-phosphate + ocdca in the cytosol. Lysophospholipase L1 (2-acylglycerophosphotidate, n-C18:0) (periplasm) (EC 3.1.1.5), encoded by CPC231_RS16855 and CPC231_RS19225.
- H2O + 2-hexadec-9-enoyl-sn-glycerol 3-phosphate <-> 2 H+ + Glycerol-3-phosphate + hexadecenoate in the cytosol. Lysophospholipase L2 (2-acylglycerophosphotidate, n-C16:1) (EC 3.1.1.5), encoded by CPC231_RS16855 and CPC231_RS19225.
- Glycerol-3-phosphate + CDP-1,2-dioctadecanoylglycerol <-> CMP + Phosphatidylglycerophosphate dioctadecanoyl in the cytosol. Phosphatidylglycerol synthase (n-C18:0) (EC 2.7.8.5), encoded by CPC231_RS16305 and CPC231_RS16680.
- H2O + Phosphatidylglycerophosphate dioctadecanoyl -> Phosphate + H+ + Phosphatidylglycerol dioctadecanoyl in the cytosol. phosphatidylglycerol phosphate phosphatase (n-C18:0) (EC 3.1.3.27), no gene assigned.
- H2O + 2-hexadecanoyl-sn-glycerol 3-phosphate <-> 2 H+ + Glycerol-3-phosphate + Palmitate in the cytosol. Lysophospholipase L2 (2-acylglycerophosphotidate, n-C16:0) (EC 3.1.1.5), encoded by CPC231_RS16855 and CPC231_RS19225.
- Glycerol-3-phosphate + CDP-1,2-ditetradec-7-enoylglycerol <-> CMP + Phosphatidylglycerophosphate ditetradec-7-enoyl in the cytosol. Phosphatidylglycerol synthase (n-C14:1) (EC 2.7.8.5), encoded by CPC231_RS16305 and CPC231_RS16680.
- H2O + Glycerophosphoethanolamine <-> H+ + Glycerol-3-phosphate + Aminoethanol in the cytosol. sn-Glycero-3-phosphoethanolamine glycerophosphohydrolase (EC 3.1.4.2, 3.1.4.46), encoded by CPC231_RS20260 and CPC231_RS20150. KEGG R01470.
- H2O + 2-tetradecanoyl-sn-glycerol 3-phosphate <-> 2 H+ + Glycerol-3-phosphate + Myristic acid in the cytosol. Lysophospholipase L2 (2-acylglycerophosphotidate, n-C14:0) (EC 3.1.1.5), encoded by CPC231_RS16855 and CPC231_RS19225.
- Glycerol-3-phosphate + CDP-1,2-ditetradecanoylglycerol <-> CMP + Phosphatidylglycerophosphate ditetradecanoyl in the cytosol. Phosphatidylglycerol synthase (n-C14:0) (EC 2.7.8.5), encoded by CPC231_RS16305 and CPC231_RS16680.
- H2O + 1-hexadec-9-enoyl-sn-glycerol 3-phosphate <-> 2 H+ + Glycerol-3-phosphate + hexadecenoate in the cytosol. Lysophospholipase L1 (2-acylglycerophosphotidate, n-C16:1) (periplasm) (EC 3.1.1.5), encoded by CPC231_RS16855 and CPC231_RS19225.
- H2O + 1-tetradecanoyl-sn-glycerol 3-phosphate <-> H+ + Glycerol-3-phosphate + Myristic acid in the cytosol. Lysophospholipase L1 (2-acylglycerophosphotidate, n-C14:0) (periplasm) (EC 3.1.1.5), encoded by CPC231_RS16855 and CPC231_RS19225.
- Glycerol-3-phosphate + CDP-1,2-didodecanoylglycerol <-> CMP + Phosphatidylglycerophosphate didodecanoyl in the cytosol. Phosphatidylglycerol synthase (n-C12:0) (EC 2.7.8.5), encoded by CPC231_RS16305 and CPC231_RS16680.
- Glycerol-3-phosphate + CDP-1,2-dihexadec-9-enoylglycerol <-> CMP + Phosphatidylglycerophosphate dihexadec-9-enoyl in the cytosol. Phosphatidylglycerol synthase (n-C16:1) (EC 2.7.8.5), encoded by CPC231_RS16305 and CPC231_RS16680.
- CTP + Glycerol-3-phosphate -> PPi + CDPglycerol in the cytosol. CTP:sn-glycerol-3-phosphate cytidylyltransferase (EC 2.7.7.39), no gene assigned. KEGG R00856.
- H2O + 2-Acyl-sn-glycero-3-phosphoethanolamine tetradecanoyl <-> H+ + Glycerophosphoethanolamine + Myristic acid in the cytosol. Lysophospholipase L2 (2-acylglycerophosphoethanolamine, n-C14:0) (EC 3.1.1.5), encoded by CPC231_RS16855 and CPC231_RS19225.
- H2O + 2-Acyl-sn-glycero-3-phosphoethanolamine octadec-11-enoyl <-> H+ + Glycerophosphoethanolamine + octadecenoate in the cytosol. Lysophospholipase L2 (2-acylglycerophosphoethanolamine, n-C18:1) (EC 3.1.1.5), encoded by CPC231_RS16855 and CPC231_RS19225.
- H2O + 2-Acyl-sn-glycero-3-phosphoethanolamine (n-C18:0) <-> H+ + Glycerophosphoethanolamine + ocdca in the cytosol. Lysophospholipase L2 (2-acylglycerophosphoethanolamine, n-C18:0) (EC 3.1.1.5), encoded by CPC231_RS16855 and CPC231_RS19225.
- H2O + 1-Acyl-sn-glycero-3-phosphoethanolamine tetradecanoyl <-> H+ + Glycerophosphoethanolamine + Myristic acid in the cytosol. Lysophospholipase L1 (2-acylglycerophosphoethanolamine, n-C14:0) (periplasm) (EC 3.1.1.5), encoded by CPC231_RS16855 and CPC231_RS19225.
- H2O + 1-Acyl-sn-glycero-3-phosphoethanolamine dodecanoyl <-> H+ + Glycerophosphoethanolamine + ddca in the cytosol. Lysophospholipase L1 (2-acylglycerophosphoethanolamine, n-C12:0) (periplasm) (EC 3.1.1.5), encoded by CPC231_RS16855 and CPC231_RS19225.
- H2O + 1-Acyl-sn-glycero-3-phosphoethanolamine hexadecanoyl <-> H+ + Palmitate + Glycerophosphoethanolamine in the cytosol. Lysophospholipase L1 (2-acylglycerophosphoethanolamine, n-C16:0) (periplasm) (EC 3.1.1.5), encoded by CPC231_RS16855 and CPC231_RS19225.
- H2O + 1-Acyl-sn-glycero-3-phosphoglycerol hexadecanoyl <-> H+ + Palmitate + Glycerophosphoglycerol in the cytosol. Lysophospholipase L1 (2-acylglycerophosphoglycerol, n-C16:0) (periplasm) (EC 3.1.1.5), encoded by CPC231_RS16855 and CPC231_RS19225.
- H2O + 2-Acyl-sn-glycero-3-phosphoglycerol hexadecanoyl <-> H+ + Palmitate + Glycerophosphoglycerol in the cytosol. Lysophospholipase L2 (2-acylglycerophosphoglycerol, n-C16:0) (EC 3.1.1.5), encoded by CPC231_RS16855 and CPC231_RS19225.
- H2O + Glycerophosphoglycerol -> H+ + Glycerol-3-phosphate + Glycerol in the cytosol. Glycerophosphodiester phosphodiesterase (Glycerophosphoglycerol) (EC 3.1.4.46), encoded by CPC231_RS20260 and CPC231_RS20150.
- H2O + 1-Acyl-sn-glycero-3-phosphoglycerol hexadec-9-enoyl <-> H+ + Glycerophosphoglycerol + hexadecenoate in the cytosol. Lysophospholipase L1 (2-acylglycerophosphoglycerol, n-C16:1) (periplasm) (EC 3.1.1.5), encoded by CPC231_RS16855 and CPC231_RS19225.
- H2O + 2-Acyl-sn-glycero-3-phosphoglycerol dodecanoyl <-> H+ + ddca + Glycerophosphoglycerol in the cytosol. Lysophospholipase L2 (2-acylglycerophosphoglycerol, n-C12:0) (EC 3.1.1.5), encoded by CPC231_RS16855 and CPC231_RS19225.
- H2O + 1-Acyl-sn-glycero-3-phosphoglycerol dodecanoyl <-> H+ + ddca + Glycerophosphoglycerol in the cytosol. Lysophospholipase L1 (2-acylglycerophosphoglycerol, n-C12:0) (periplasm) (EC 3.1.1.5), encoded by CPC231_RS16855 and CPC231_RS19225.
- H2O + 1-Acyl-sn-glycero-3-phosphoglycerol octadecanoyl <-> H+ + ocdca + Glycerophosphoglycerol in the cytosol. Lysophospholipase L1 (2-acylglycerophosphoglycerol, n-C18:0) (periplasm) (EC 3.1.1.5), encoded by CPC231_RS16855 and CPC231_RS19225.
- H2O + 2-Acyl-sn-glycero-3-phosphoglycerol octadecanoyl <-> H+ + ocdca + Glycerophosphoglycerol in the cytosol. Lysophospholipase L2 (2-acylglycerophosphoglycerol, n-C18:0) (EC 3.1.1.5), encoded by CPC231_RS16855 and CPC231_RS19225.
- 3 H+ + ocdca + L-2-Lysophosphatidylethanolamine -> H2O + phosphatidylethanolamine dioctadecanoyl in the cytosol. Phospholipase A2 (phosphatidylethanolamine, n-C18:0) (periplasm) (EC 3.1.1.4), no gene assigned.
- H2O + 1-Acyl-sn-glycero-3-phosphoglycerol tetradec-7-enoyl <-> H+ + Glycerophosphoglycerol + tetradecenoate in the cytosol. Lysophospholipase L1 (2-acylglycerophosphoglycerol, n-C14:1) (periplasm) (EC 3.1.1.5), encoded by CPC231_RS16855 and CPC231_RS19225.
- H2O + 2-Acyl-sn-glycero-3-phosphoglycerol tetradecanoyl <-> H+ + Glycerophosphoglycerol + Myristic acid in the cytosol. Lysophospholipase L2 (2-acylglycerophosphoglycerol, n-C14:0) (EC 3.1.1.5), encoded by CPC231_RS16855 and CPC231_RS19225.
- H2O + 2-Acyl-sn-glycero-3-phosphoglycerol octadec-11-enoyl <-> H+ + Glycerophosphoglycerol + octadecenoate in the cytosol. Lysophospholipase L2 (2-acylglycerophosphoglycerol, n-C18:1) (EC 3.1.1.5), encoded by CPC231_RS16855 and CPC231_RS19225.
- H2O + 1-Acyl-sn-glycero-3-phosphoglycerol tetradecanoyl <-> H+ + Glycerophosphoglycerol + Myristic acid in the cytosol. Lysophospholipase L1 (2-acylglycerophosphoglycerol, n-C14:0) (periplasm) (EC 3.1.1.5), encoded by CPC231_RS16855 and CPC231_RS19225.
- H2O + 1-Acyl-sn-glycero-3-phosphoglycerol octadec-11-enoyl <-> H+ + Glycerophosphoglycerol + octadecenoate in the cytosol. Lysophospholipase L1 (2-acylglycerophosphoglycerol, n-C18:1) (periplasm) (EC 3.1.1.5), encoded by CPC231_RS16855 and CPC231_RS19225.
- H2O + 2-Acyl-sn-glycero-3-phosphoglycerol hexadec-9-enoyl <-> H+ + Glycerophosphoglycerol + hexadecenoate in the cytosol. Lysophospholipase L2 (2-acylglycerophosphoglycerol, n-C16:1) (EC 3.1.1.5), encoded by CPC231_RS16855 and CPC231_RS19225.
- H2O + 2-Acyl-sn-glycero-3-phosphoethanolamine hexadec-9-enoyl <-> H+ + Glycerophosphoethanolamine + hexadecenoate in the cytosol. Lysophospholipase L2 (2-acylglycerophosphoethanolamine, n-C16:1) (EC 3.1.1.5), encoded by CPC231_RS16855 and CPC231_RS19225.
- H2O + 1-Acyl-sn-glycero-3-phosphoethanolamine tetradec-7-enoyl <-> H+ + Glycerophosphoethanolamine + tetradecenoate in the cytosol. Lysophospholipase L1 (2-acylglycerophosphoethanolamine, n-C14:1) (periplasm) (EC 3.1.1.5), encoded by CPC231_RS16855 and CPC231_RS19225.
- H+ + Myristoyl-ACP + 1-tetradecanoyl-sn-glycerol 3-phosphate -> ACP + 1,2-ditetradecanoyl-sn-glycerol 3-phosphate in the cytosol. 1-tetradecanoyl-sn-glycerol 3-phosphate O-acyltransferase (n-C14:0) (EC 2.3.1.51), encoded by CPC231_RS20190 and CPC231_RS17445.
- 2 H+ + Octadecanoyl-ACP + 1-octadecanoyl-sn-glycerol 3-phosphate <-> ACP + 1,2-dioctadecanoyl-sn-glycerol 3-phosphate in the cytosol. 1-octadecanoyl-sn-glycerol 3-phosphate O-acyltransferase (n-C18:0) (EC 2.3.1.51), encoded by CPC231_RS20190 and CPC231_RS17445.
- CTP + 1,2-dioctadecanoyl-sn-glycerol 3-phosphate <-> PPi + H+ + CDP-1,2-dioctadecanoylglycerol in the cytosol. CDP-diacylglycerol synthetase (n-C18:0) (EC 2.7.7.41), encoded by CPC231_RS16915.
- ADP + 1,2-dioctadecanoyl-sn-glycerol 3-phosphate -> ATP + 1,2-Diacyl-sn-glycerol dioctadecanoyl in the cytosol. diacylglycerol kinase (n-C18:0) (EC 2.7.1.107), no gene assigned.
- CTP + 1,2-ditetradecanoyl-sn-glycerol 3-phosphate <-> PPi + H+ + CDP-1,2-ditetradecanoylglycerol in the cytosol. CDP-diacylglycerol synthetase (n-C14:0) (EC 2.7.7.41), encoded by CPC231_RS16915.
- H+ + Dodecanoyl-ACP + 1-dodecanoyl-sn-glycerol 3-phosphate -> ACP + 1,2-didodecanoyl-sn-glycerol 3-phosphate in the cytosol. 1-tetradecanoyl-sn-glycerol 3-phosphate O-acyltransferase (n-C12:0) (EC 2.3.1.51), encoded by CPC231_RS20190 and CPC231_RS17445.
- CTP + 1,2-didodecanoyl-sn-glycerol 3-phosphate <-> PPi + H+ + CDP-1,2-didodecanoylglycerol in the cytosol. CDP-diacylglycerol synthetase (n-C12:0) (EC 2.7.7.41), encoded by CPC231_RS16915.
- H2O + Glycerophosphocholine -> H+ + Glycerol-3-phosphate + Choline in the cytosol. sn-Glycero-3-phosphocholine glycerophosphohydrolase (EC 3.1.4.2, 3.1.4.46), encoded by CPC231_RS20260 and CPC231_RS20150. KEGG R01030.
- H+ + Palmitoyl-ACP + 1-hexadecanoyl-sn-glycerol 3-phosphate -> ACP + 1,2-dihexadecanoyl-sn-glycerol 3-phosphate in the cytosol. 1-hexadecanoyl-sn-glycerol 3-phosphate O-acyltransferase (n-C16:0) (EC 2.3.1.51), encoded by CPC231_RS20190 and CPC231_RS17445.
- CTP + 1,2-dihexadecanoyl-sn-glycerol 3-phosphate <-> PPi + H+ + CDP-1,2-dihexadecanoylglycerol in the cytosol. CDP-diacylglycerol synthetase (n-C16:0) (EC 2.7.7.41), encoded by CPC231_RS16915.
- H2O + 1-tetradec-7-enoyl-sn-glycerol 3-phosphate -> 2 H+ + Glycerol-3-phosphate + tetradecenoate in the cytosol. Lysophospholipase L1 (2-acylglycerophosphotidate, n-C14:1) (periplasm) (EC 3.1.1.5), encoded by CPC231_RS16855 and CPC231_RS19225.
- H+ + Tetradecenoyl-ACP + 1-tetradec-7-enoyl-sn-glycerol 3-phosphate -> ACP + 1,2-ditetradec-7-enoyl-sn-glycerol 3-phosphate in the cytosol. 1-tetradec-7-enoyl-sn-glycerol 3-phosphate O-acyltransferase (n-C14:1) (EC 2.3.1.51), encoded by CPC231_RS20190 and CPC231_RS17445.
- CTP + 1,2-ditetradec-7-enoyl-sn-glycerol 3-phosphate <-> PPi + H+ + CDP-1,2-ditetradec-7-enoylglycerol in the cytosol. CDP-diacylglycerol synthetase (n-C14:1) (EC 2.7.7.41), encoded by CPC231_RS16915.
- H2O + 2-Acyl-sn-glycero-3-phosphoglycerol tetradec-7-enoyl -> H+ + Glycerophosphoglycerol + tetradecenoate in the cytosol. Lysophospholipase L2 (2-acylglycerophosphoglycerol, n-C14:1) (EC 3.1.1.5), encoded by CPC231_RS16855 and CPC231_RS19225.
- H+ + Octadecenoyl-ACP + 1-octadec-11-enoyl-sn-glycerol 3-phosphate -> ACP + 1,2-dioctadec-11-enoyl-sn-glycerol 3-phosphate in the cytosol. 1-octadec-7-enoyl-sn-glycerol 3-phosphate O-acyltransferase (n-C18:1) (EC 2.3.1.51), encoded by CPC231_RS20190 and CPC231_RS17445.
- CTP + 1,2-dioctadec-11-enoyl-sn-glycerol 3-phosphate <-> PPi + H+ + CDP-1,2-dioctadec-11-enoylglycerol in the cytosol. CDP-diacylglycerol synthetase (n-C18:1) (EC 2.7.7.41), encoded by CPC231_RS16915.
- H2O + 2-Acyl-sn-glycero-3-phosphoethanolamine tetradec-7-enoyl -> H+ + Glycerophosphoethanolamine + tetradecenoate in the cytosol. Lysophospholipase L2 (2-acylglycerophosphoethanolamine, n-C14:1) (EC 3.1.1.5), encoded by CPC231_RS16855 and CPC231_RS19225.
- H+ + Hexadecenoyl-ACP + 1-hexadec-9-enoyl-sn-glycerol 3-phosphate -> ACP + 1,2-dihexadec-9-enoyl-sn-glycerol 3-phosphate in the cytosol. 1-hexadec-7-enoyl-sn-glycerol 3-phosphate O-acyltransferase (n-C16:1) (EC 2.3.1.51), encoded by CPC231_RS20190 and CPC231_RS17445.
- CTP + 1,2-dihexadec-9-enoyl-sn-glycerol 3-phosphate <-> PPi + H+ + CDP-1,2-dihexadec-9-enoylglycerol in the cytosol. CDP-diacylglycerol synthetase (n-C16:1) (EC 2.7.7.41), encoded by CPC231_RS16915.
- H2O + H+ + L-2-Lysophosphatidylethanolamine -> Glycerophosphoethanolamine + ocdca in the cytosol. Lysophospholipase L1 (2-acylglycerophosphoethanolamine, n-C18:0) (periplasm) (EC 3.1.1.5), encoded by CPC231_RS16855 and CPC231_RS19225.
- H2O + 2-tetradec-7-enoyl-sn-glycerol 3-phosphate -> 2 H+ + Glycerol-3-phosphate + tetradecenoate in the cytosol. Lysophospholipase L2 (2-acylglycerophosphotidate, n-C14:1) (EC 3.1.1.5), encoded by CPC231_RS16855 and CPC231_RS19225.